Degradation of aromatic compounds - Acinetobacter baumannii TCDC-AB0715
KEGG pathway abd01220
Organism: Acinetobacter baumannii TCDC-AB0715 (Prokaryotes > Bacteria > other Gammaproteobacteria > Acinetobacter)
Derived from the reference map by orthology, which does not show that the pathway is active here.
Class: Pathway map

Benzoate degradation, benzoate => catechol / methylbenzoate => methylcatechol (module M00551, complete in this genome):
Step 1: Benzoate => (1R,6S)-1,6-Dihydroxycyclohexa-2,4-diene-1-carboxylate. Benzoate + NADH + H+ + Oxygen <=> (1R,6S)-1,6-Dihydroxycyclohexa-2,4-diene-1-carboxylate + NAD+ (R05621, EC 1.14.12.10). Catalysed by benzoate/toluate 1,2-dioxygenase subunit alpha: benA (ABTW07_1379); benzoate/toluate 1,2-dioxygenase subunit beta: ABTW07_1378; benzoate/toluate 1,2-dioxygenase reductase component: ABTW07_1377.
Step 2: (1R,6S)-1,6-Dihydroxycyclohexa-2,4-diene-1-carboxylate => Catechol. (1R,6S)-1,6-Dihydroxycyclohexa-2,4-diene-1-carboxylate + NAD+ <=> Catechol + NADH + CO2 + H+ (R00813, EC 1.3.1.25). Catalysed by dihydroxycyclohexadiene carboxylate dehydrogenase: ABTW07_1376.
Step 3: New starting compound: Toluate => cis-1,2-Dihydroxy-4-methylcyclohexa-3,5-diene-1-carboxylate. Toluate + Oxygen + NADH + H+ <=> cis-1,2-Dihydroxy-4-methylcyclohexa-3,5-diene-1-carboxylate + NAD+ (R05290, EC 1.14.12.-). Catalysed by benzoate/toluate 1,2-dioxygenase subunit alpha: benA; benzoate/toluate 1,2-dioxygenase subunit beta: ABTW07_1378; benzoate/toluate 1,2-dioxygenase reductase component: ABTW07_1377.
Step 4: cis-1,2-Dihydroxy-4-methylcyclohexa-3,5-diene-1-carboxylate => 4-Methylcatechol. cis-1,2-Dihydroxy-4-methylcyclohexa-3,5-diene-1-carboxylate + NAD+ <=> 4-Methylcatechol + CO2 + NADH + H+ (R05292, EC 1.3.1.67). Catalysed by dihydroxycyclohexadiene carboxylate dehydrogenase: ABTW07_1376.
Step 5: New starting compound: o-Toluate => 1,2-Dihydroxy-6-methylcyclohexa-3,5-dienecarboxylate. o-Toluate + Oxygen + NADH + H+ <=> 1,2-Dihydroxy-6-methylcyclohexa-3,5-dienecarboxylate + NAD+ (R05428, EC 1.14.12.-). Catalysed by benzoate/toluate 1,2-dioxygenase subunit alpha: benA; benzoate/toluate 1,2-dioxygenase subunit beta: ABTW07_1378; benzoate/toluate 1,2-dioxygenase reductase component: ABTW07_1377.
Step 6: 1,2-Dihydroxy-6-methylcyclohexa-3,5-dienecarboxylate => 2,3-Dihydroxytoluene. 1,2-Dihydroxy-6-methylcyclohexa-3,5-dienecarboxylate + NAD+ <=> 2,3-Dihydroxytoluene + NADH + CO2 + H+ (R05314, EC 1.3.1.68). Catalysed by dihydroxycyclohexadiene carboxylate dehydrogenase: ABTW07_1376.
Step 7: New starting compound: m-Methylbenzoate => 1,6-Dihydroxy-5-methylcyclohexa-2,4-dienecarboxylate. m-Methylbenzoate + NADH + Oxygen + H+ <=> 1,6-Dihydroxy-5-methylcyclohexa-2,4-dienecarboxylate + NAD+ (R05665, EC 1.14.12.-). Catalysed by benzoate/toluate 1,2-dioxygenase subunit alpha: benA; benzoate/toluate 1,2-dioxygenase subunit beta: ABTW07_1378; benzoate/toluate 1,2-dioxygenase reductase component: ABTW07_1377.
Step 8: 1,6-Dihydroxy-5-methylcyclohexa-2,4-dienecarboxylate => 2,3-Dihydroxytoluene. 1,6-Dihydroxy-5-methylcyclohexa-2,4-dienecarboxylate + NAD+ <=> 2,3-Dihydroxytoluene + CO2 + NADH + H+ (R05309, EC 1.3.1.-). Catalysed by dihydroxycyclohexadiene carboxylate dehydrogenase: ABTW07_1376.

Catechol ortho-cleavage, catechol => 3-oxoadipate (module M00568, complete in this genome):
Step 1: Catechol => cis,cis-Muconate. Catechol + Oxygen <=> cis,cis-Muconate (R00817, EC 1.13.11.1). Catalysed by catechol 1,2-dioxygenase: catA (ABTW07_2169).
Step 2: cis,cis-Muconate <=> (S)-5-Oxo-2,5-dihydrofuran-2-acetate (R06989, EC 5.5.1.1). Catalysed by muconate cycloisomerase: ABTW07_2167.
Step 3: (S)-5-Oxo-2,5-dihydrofuran-2-acetate <=> 2-Oxo-2,3-dihydrofuran-5-acetate (R06990, EC 5.3.3.4). Catalysed by muconolactone D-isomerase: catC (ABTW07_2168).
Step 4: 2-Oxo-2,3-dihydrofuran-5-acetate => 3-Oxoadipate. 2-Oxo-2,3-dihydrofuran-5-acetate + H2O <=> 3-Oxoadipate (R02991, EC 3.1.1.24). Catalysed by 3-oxoadipate enol-lactonase: ABTW07_2174, pcaD (ABTW07_2210).

Further reactions:
* trans-Cinnamate => cis-3-(3-Carboxyethenyl)-3,5-cyclohexadiene-1,2-diol. trans-Cinnamate + Oxygen + NADH + H+ <=> cis-3-(3-Carboxyethenyl)-3,5-cyclohexadiene-1,2-diol + NAD+ (R06783, EC 1.14.12.19). Catalysed by 3-phenylpropionate/trans-cinnamate dioxygenase ferredoxin reductase component: ABTW07_1041.
* 5-Carboxymethyl-2-hydroxymuconate <=> 5-Carboxy-2-oxohept-3-enedioate (R04379, EC 5.3.3.10). Catalysed by 5-carboxymethyl-2-hydroxymuconate isomerase: hpcD (ABTW07_2490).
* 4-Methylcatechol => 3-Methyl-cis,cis-hexadienedioate. 4-Methylcatechol + Oxygen <=> 3-Methyl-cis,cis-hexadienedioate (R05299, EC 1.13.11.1). Catalysed by catechol 1,2-dioxygenase: catA.
* 3-Methyl-cis,cis-hexadienedioate <=> 3-Methylmuconolactone (R09229, EC 5.5.1.1). Catalysed by muconate cycloisomerase: ABTW07_2167.
* Toluate => cis-1,2-Dihydroxy-4-methylcyclohexa-3,5-diene-1-carboxylate. Toluate + Oxygen + NADPH + H+ <=> cis-1,2-Dihydroxy-4-methylcyclohexa-3,5-diene-1-carboxylate + NADP+ (R05291, EC 1.14.12.-). Catalysed by benzoate/toluate 1,2-dioxygenase subunit alpha: benA; benzoate/toluate 1,2-dioxygenase subunit beta: ABTW07_1378; benzoate/toluate 1,2-dioxygenase reductase component: ABTW07_1377.
* cis-1,2-Dihydroxy-4-methylcyclohexa-3,5-diene-1-carboxylate => 4-Methylcatechol. cis-1,2-Dihydroxy-4-methylcyclohexa-3,5-diene-1-carboxylate + NADP+ <=> 4-Methylcatechol + CO2 + NADPH + H+ (R05293, EC 1.3.1.67). Catalysed by dihydroxycyclohexadiene carboxylate dehydrogenase: ABTW07_1376.
* 3,4-Dihydroxybenzoate => 3-Carboxy-cis,cis-muconate. 3,4-Dihydroxybenzoate + Oxygen <=> 3-Carboxy-cis,cis-muconate (R01631, EC 1.13.11.3). Catalysed by protocatechuate 3,4-dioxygenase, alpha subunit: pcaG (ABTW07_2206); protocatechuate 3,4-dioxygenase, beta subunit: ABTW07_2207.
* 3-Carboxy-cis,cis-muconate => 2-Carboxy-2,5-dihydro-5-oxofuran-2-acetate. 2-Carboxy-2,5-dihydro-5-oxofuran-2-acetate <=> 3-Carboxy-cis,cis-muconate (R03307, EC 5.5.1.2). Catalysed by 3-carboxy-cis,cis-muconate cycloisomerase: ABTW07_2211.
* 2-Carboxy-2,5-dihydro-5-oxofuran-2-acetate => 2-Oxo-2,3-dihydrofuran-5-acetate. 2-Carboxy-2,5-dihydro-5-oxofuran-2-acetate <=> 2-Oxo-2,3-dihydrofuran-5-acetate + CO2 (R03470, EC 4.1.1.44). Catalysed by 4-carboxymuconolactone decarboxylase: ABTW07_1537, ABTW07_2087, pcaC (ABTW07_2208), ABTW07_2723.
* 4-Hydroxybenzoate => 3,4-Dihydroxybenzoate. 4-Hydroxybenzoate + Oxygen + NADPH + H+ <=> 3,4-Dihydroxybenzoate + NADP+ + H2O (R01298, EC 1.14.13.2). Catalysed by p-hydroxybenzoate 3-monooxygenase: ABTW07_1541.
* Benzoate => (1R,6S)-1,6-Dihydroxycyclohexa-2,4-diene-1-carboxylate. Benzoate + NADPH + H+ + Oxygen <=> (1R,6S)-1,6-Dihydroxycyclohexa-2,4-diene-1-carboxylate + NADP+ (R05622, EC 1.14.12.10). Catalysed by benzoate/toluate 1,2-dioxygenase subunit alpha: benA; benzoate/toluate 1,2-dioxygenase subunit beta: ABTW07_1378; benzoate/toluate 1,2-dioxygenase reductase component: ABTW07_1377.
* Phenylpropanoate => cis-3-(Carboxy-ethyl)-3,5-cyclo-hexadiene-1,2-diol. Phenylpropanoate + Oxygen + NADH + H+ <=> cis-3-(Carboxy-ethyl)-3,5-cyclo-hexadiene-1,2-diol + NAD+ (R06782, EC 1.14.12.19). Catalysed by 3-phenylpropionate/trans-cinnamate dioxygenase ferredoxin reductase component: ABTW07_1041.
* 1-Hydroxymethylnaphthalene => 1-Naphthaldehyde. 1-Hydroxymethylnaphthalene + NAD+ <=> 1-Naphthaldehyde + NADH + H+ (R06917, EC 1.1.1.1). Catalysed by S-(hydroxymethyl)glutathione dehydrogenase / alcohol dehydrogenase: ABTW07_2021; alcohol dehydrogenase: ABTW07_2492.
* (2-Naphthyl)methanol => 2-Naphthaldehyde. (2-Naphthyl)methanol + NAD+ <=> 2-Naphthaldehyde + NADH + H+ (R06927, EC 1.1.1.1). Catalysed by S-(hydroxymethyl)glutathione dehydrogenase / alcohol dehydrogenase: ABTW07_2021; alcohol dehydrogenase: ABTW07_2492.
* 2-Fluorobenzoate => 6-Fluorocyclohexadiene-cis,cis-1,2-diol-1-carboxylate. 2-Fluorobenzoate + NADH + H+ + Oxygen <=> 6-Fluorocyclohexadiene-cis,cis-1,2-diol-1-carboxylate + NAD+ (R08101, EC 1.14.12.10). Catalysed by benzoate/toluate 1,2-dioxygenase subunit alpha: benA; benzoate/toluate 1,2-dioxygenase subunit beta: ABTW07_1378; benzoate/toluate 1,2-dioxygenase reductase component: ABTW07_1377.
* 3-Fluorobenzoate => 5-Fluorocyclohexadiene-cis,cis-1,2-diol-1-carboxylate. 3-Fluorobenzoate + NADH + H+ + Oxygen <=> 5-Fluorocyclohexadiene-cis,cis-1,2-diol-1-carboxylate + NAD+ (R08109, EC 1.14.12.10). Catalysed by benzoate/toluate 1,2-dioxygenase subunit alpha: benA; benzoate/toluate 1,2-dioxygenase subunit beta: ABTW07_1378; benzoate/toluate 1,2-dioxygenase reductase component: ABTW07_1377.
* 5-Fluorocyclohexadiene-cis,cis-1,2-diol-1-carboxylate => 4-Fluorocatechol. 5-Fluorocyclohexadiene-cis,cis-1,2-diol-1-carboxylate + NAD+ <=> 4-Fluorocatechol + NADH + CO2 + H+ (R08112, EC 1.3.1.25). Catalysed by dihydroxycyclohexadiene carboxylate dehydrogenase: ABTW07_1376.
* 4-Fluorobenzoate => 4-Fluorocyclohexadiene-cis,cis-1,2-diol-1-carboxylate. 4-Fluorobenzoate + NADH + H+ + Oxygen <=> 4-Fluorocyclohexadiene-cis,cis-1,2-diol-1-carboxylate + NAD+ (R08110, EC 1.14.12.10). Catalysed by benzoate/toluate 1,2-dioxygenase subunit alpha: benA; benzoate/toluate 1,2-dioxygenase subunit beta: ABTW07_1378; benzoate/toluate 1,2-dioxygenase reductase component: ABTW07_1377.
* 4-Fluorocyclohexadiene-cis,cis-1,2-diol-1-carboxylate => 4-Fluorocatechol. 4-Fluorocyclohexadiene-cis,cis-1,2-diol-1-carboxylate + NAD+ <=> 4-Fluorocatechol + NADH + CO2 + H+ (R08113, EC 1.3.1.25). Catalysed by dihydroxycyclohexadiene carboxylate dehydrogenase: ABTW07_1376.

Modules complete in this genome:
* Benzoate degradation, benzoate => catechol / methylbenzoate => methylcatechol (M00551)
* Catechol ortho-cleavage, catechol => 3-oxoadipate (M00568)
